One subsystem of Path2Models BMID000000140824, a genome-scale metabolic model of Bacillus thuringiensis (strain Al Hakam): 7 reactions and 10 genes.
The model assigns no subsystems; reactions are grouped by the KEGG pathway of their KEGG reaction, so a group may be only a fragment of its pathway. Arrows are two-way because the pipeline did not curate directions.

reaction | equation | compartment | EC | gene rule | PMID
L-Glutamine amidohydrolase | H2O + L-glutamine zwitterion <-> NH4(+) + L-glutamate | intracellular | 1.4.1.13, 1.4.7.1, 3.5.1.2, 3.5.1.38, 4.3.3.6, 6.3.5.4, 6.3.5.5 | BALH_0436 or BALH_2817 or BALH_3331 | -
L-glutamate:NAD+ oxidoreductase (deaminating) | H2O + NAD(+) + L-glutamate <-> H(+) + NADH(2-) + NH4(+) + 2-oxoglutarate | intracellular | 1.4.1.2, 1.4.1.3, 1.4.1.4 | BALH_1347 or BALH_0463 or BALH_1397 | -
L-Glutamate:NADP+ oxidoreductase (deaminating) | H2O + NADP(+) + L-glutamate <-> H(+) + NH4(+) + 2-oxoglutarate + NADPH | intracellular | 1.4.1.13, 1.4.1.2, 1.4.1.3, 1.4.1.4 | BALH_0463 or BALH_1347 or BALH_1397 | -
D-Glutamine amidohydrolase | NH4(+) + D-glutamate <-> D-glutamine + H2O | intracellular | 3.5.1.2, 3.5.1.35, 3.5.1.38 | BALH_0436 or BALH_2817 | -
glutamate racemase | L-glutamate <-> D-glutamate | intracellular | 5.1.1.3 | BALH_0769 or BALH_4075 | -
UDP-N-acetylmuramoyl-L-alanine:D-glutamate ligase(ADP-forming) | H(+) + ADP + phosphate + UDP-N-acetylmuramoyl-L-alanyl-D-glutamate(4-) <-> UDP-N-acetylmuramoyl-L-alaninate(3-) + ATP + D-glutamate | intracellular | 6.3.2.9 | BALH_3542 | -
UDP-N-acetylmuramate:L-alanine ligase (ADP-forming) | H(+) + UDP-N-acetylmuramoyl-L-alaninate(3-) + ADP + phosphate <-> ATP + L-alanine zwitterion + UDP-N-acetyl-alpha-D-muramate | intracellular | 6.3.2.8 | BALH_4262 | -

Subsystem: D-Glutamine and D-glutamate metabolism